One subsystem of ModelinRefCondition_23dmphol_c (bgoli/cbmpy-dev), a genome-scale metabolic model of an organism or community that the file does not name: 19 reactions.
The model file names no subsystems; reactions are grouped by the subsystem or pathway that their identifiers have in BiGG, VMH, KEGG or MetaCyc, so a group may be only a fragment of its pathway.

reaction | equation | compartment | EC | gene rule | PMID
UDPglucose--hexose-1-phosphate uridylyltransferase | alpha-D-Galactose 1-phosphate + UDPglucose ⇌ UDPgalactose + D-Glucose 1-phosphate | cytosol | 2.7.7.12 | - | -
phosphoglucomutase | D-Glucose 1-phosphate ⇌ D-Glucose 6-phosphate | cytosol | 5.4.2.2, 5.4.2.5, 5.4.2.8 | - | -
UDPglucose 4-epimerase | UDPglucose ⇌ UDPgalactose | cytosol | 5.1.3.2 | - | -
lacaldehyde reductase (S-propane-1,2-diol forming) | H+ + Nicotinamide adenine dinucleotide - reduced + L-Lactaldehyde ⇌ Nicotinamide adenine dinucleotide + (S)-Propane-1,2-diol | cytosol | 1.1.1.77 | - | -
D-fructokinase // D-fructose(D-mannose)kinase // fructokinase // fructokinase (phosphorylating) | ATP + D-Fructose → ADP + H+ + D-Fructose 6-phosphate | cytosol | 2.7.1.1, 2.7.1.4 | - | -
mannose-6-phosphate isomerase | D-Mannose 6-phosphate ⇌ D-Fructose 6-phosphate | cytosol | 5.3.1.8 | - | -
phosphopentomutase | alpha-D-Ribose 1-phosphate ⇌ alpha-D-Ribose 5-phosphate | cytosol | 5.4.2, 5.4.2.2, 5.4.2.7 | - | -
Phosphoglycolate phosphatase | H2O + 2-Phosphoglycolate → Phosphate + Glycolate | cytosol | 3.1.3.18 | - | -
phosphomannomutase | D-Mannose 1-phosphate ⇌ D-Mannose 6-phosphate | cytosol | 5.4.2.8 | - | -
Deoxyribokinase | ATP + Deoxyribose → ADP + H+ + 2-Deoxy-D-ribose 5-phosphate | cytosol | 2.7.1.15 | - | -
deoxyribose-phosphate aldolase | 2-Deoxy-D-ribose 5-phosphate → Acetaldehyde + Glyceraldehyde 3-phosphate | cytosol | 4.1.2.4 | - | -
alcohol dehydrogenase (glycerol) | H+ + Nicotinamide adenine dinucleotide - reduced + D-Glyceraldehyde ⇌ Nicotinamide adenine dinucleotide + Glycerol | cytosol | 1.1.1.21, 1.1.1.72 | - | -
Glycerol dehydrogenase | Nicotinamide adenine dinucleotide + Glycerol → H+ + Nicotinamide adenine dinucleotide - reduced + Dihydroxyacetone | cytosol | 1.1.1.6 | - | -
glycerol kinase | ATP + Glycerol → ADP + H+ + Glycerol 3-phosphate | cytosol | 2.7.1.30 | - | -
glycerol-3-phosphate dehydrogenase (NAD) | Nicotinamide adenine dinucleotide + Glycerol 3-phosphate ⇌ H+ + Nicotinamide adenine dinucleotide - reduced + Dihydroxyacetone phosphate | cytosol | 1.1.1.94 | - | -
Phosphofructokinase (2) | ATP + D-Tagatose 6-phosphate → ADP + H+ + D-Tagatose 1,6-biphosphate | cytosol | 2.7.1.11, 2.7.1.144, 2.7.1.56 | - | -
Cytidine hydrolase | H2O + Cytidine → Cytosine + D-Ribose | cytosol | 3.2.2.3, 3.2.2.8 | - | -
ribokinase | ATP + D-Ribose → ADP + H+ + alpha-D-Ribose 5-phosphate | cytosol | 2.7.1.15 | - | -
tartronate semialdehyde reductase | H+ + Nicotinamide adenine dinucleotide - reduced + 2-Hydroxy-3-oxopropanoate ⇌ Nicotinamide adenine dinucleotide + (R)-Glycerate | cytosol | 1.1.1, 1.1.1.60 | - | -

Subsystem: Alternate Carbon Metabolism